One subsystem of AAA278O22_SEED_model (joshamilton/Hamilton_acI_2017), a genome-scale metabolic model of an organism or community that the file does not name: 3 reactions and 1 gene.
The model file names no subsystems; reactions are grouped by the subsystem or pathway that their identifiers have in BiGG, VMH, KEGG or MetaCyc, so a group may be only a fragment of its pathway.

1. Propinol adenylate:CoA ligase (AMP-forming), EC 6.2.1.17
   CoA + Propionyladenylate → Propionyl-CoA + AMP  (cytosol_0)
   Genes: AAA278O22_CDS_1437

2. Propanoate:CoA ligase (ADP-forming), EC 6.2.1.13
   ATP + Propionate + CoA ⇌ Propionyl-CoA + Phosphate + ADP  (cytosol_0)
   Genes: unknown gene and AAA278O22_CDS_1437

3. Propanoate:CoA ligase (AMP-forming), EC 6.2.1.17
   PPi + Propionyladenylate → H+ + ATP + Propionate  (cytosol_0)
   Genes: AAA278O22_CDS_1437

Subsystem: Propanoate metabolism